Methane metabolism in an organism or community that the file does not name
Subsystem of model_spneumoniaeR6 (BioSystemsUM/BioISO), a genome-scale metabolic model of an organism or community that the file does not name. It holds 11 reactions and 21 genes.

- ATP + Acetate ⇌ Acetyl phosphate + ADP in the cytoplasmic. ATP+Acetate<=>ADP+Acetylphosphate (EC 2.7.2.1), encoded by ackA [spr1854]. KEGG R00315.
- CoA + Acetyl phosphate ⇌ Acetyl-CoA + Orthophosphate in the cytoplasmic. CoA+Acetylphosphate<=>Acetyl-CoA+Orthophosphate (EC 2.3.1.8), encoded by pta [spr1007]. KEGG R00230.
- beta-D-Fructose 6-phosphate + ATP → ADP + beta-D-Fructose 1,6-bisphosphate in the cytoplasmic. ATP+beta-D-Fructose6-phosphate=>ADP+beta-D-Fructose1,6-bisphosphate (EC 2.7.1.11), encoded by pfkA [spr0796] or fruB [spr0779] or lacC [spr1074]. KEGG R04779.
- H2O + 5,10-Methylenetetrahydrofolate + Glycine → Tetrahydrofolate + L-Serine in the cytoplasmic. 5,10-Methylenetetrahydrofolate+Glycine+H2O=>Tetrahydrofolate+L-Serine (EC 2.1.2.1), encoded by glyA [spr0928]. KEGG R00945.
- 2-Phospho-D-glycerate ⇌ 3-Phospho-D-glycerate in the cytoplasmic. 2-Phospho-D-glycerate<=>3-Phospho-D-glycerate (EC 5.4.2.1), encoded by gpmB [spr0219] or gpmB [spr0887] or gpmA [spr1499]. KEGG R01518.
- H2O + ATP → Orthophosphate + ADP in the cytoplasmic. ATP+H2O=>ADP+Orthophosphate (EC 3.6.1.15, 3.6.1.3, 3.6.1.5, 3.6.1.8, 3.6.3.14, 3.6.4.1), encoded by atpC [spr1359] or atpD [spr1360] or trkH [spr0426] or atpB [spr1365] or atpH [spr1363] or atpF [spr1364] or atpE [spr1366] or atpA [spr1362] or atpG [spr1361]. KEGG R00086.
- H+ + 5,10-Methylenetetrahydrofolate + NADPH → NADP+ + 5-Methyltetrahydrofolate in the cytoplasmic. 5,10-Methylenetetrahydrofolate+NADPH+H+=>5-Methyltetrahydrofolate+NADP+ (EC 1.5.1.20), encoded by metF [spr0515]. KEGG R01224.
- NADH + H+ + 5,10-Methylenetetrahydrofolate → 5-Methyltetrahydrofolate + NAD+ in the cytoplasmic. 5,10-Methylenetetrahydrofolate+NADH+H+=>5-Methyltetrahydrofolate+NAD+ (EC 1.5.1.20), encoded by metF [spr0515]. KEGG R07168.
- 2-Phospho-D-glycerate ⇌ H2O + Phosphoenolpyruvate in the cytoplasmic. 2-Phospho-D-glycerate<=>Phosphoenolpyruvate+H2O (EC 4.2.1.11), encoded by eno [spr1036]. KEGG R00658.
- AMP + Phosphoenolpyruvate + Orthophosphate → H2O + Pyruvate + ATP in the cytoplasmic. AMP+Phosphoenolpyruvate+Orthophosphate=>ATP+Pyruvate+H2O (EC 2.7.9.2), encoded by spr0704. KEGG R00199.
- H2O + Phosphoenolpyruvate + CO2 → Oxaloacetate + Orthophosphate in the cytoplasmic. H2O+Phosphoenolpyruvate+CO2=>Orthophosphate+Oxaloacetate (EC 4.1.1.31), encoded by ppc [spr0974]. KEGG R00345.

Genes: ackA, spr0704, ppc, pfkA, fruB, lacC, pta, glyA, gpmB, gpmA, atpC, atpD, trkH, atpB, atpH, atpF, atpE, atpA, atpG, metF, eno